ecModel (SysBioChalmers/EnzymeConstrained_humanModels): Fatty acid activation (cytosolic) (part 2 of 4)
Organism: Homo sapiens
720 reactions and 7 genes.

185. (reversible) (No4)
   0.0095785 prot_O14975 [extracellular] + pmet_HMR_0249_REV [cytosol] => AMP [cytosol] + PPi [cytosol] + stearoyl-CoA [cytosol]
   Genes: SLC27A2

186. (reversible) (No5)
   0.0095785 prot_P33121 [extracellular] + pmet_HMR_0249_REV [cytosol] => AMP [cytosol] + PPi [cytosol] + stearoyl-CoA [cytosol]
   Genes: ACSL1

187. (reversible) (No6)
   0.0095785 prot_Q9ULC5 [extracellular] + pmet_HMR_0249_REV [cytosol] => AMP [cytosol] + PPi [cytosol] + stearoyl-CoA [cytosol]
   Genes: ACSL5

188. (No2)
   pmet_HMR_0249 [cytosol] + 0.01462 prot_P49753 [extracellular] => ATP [cytosol] + CoA [cytosol] + stearate [cytosol]
   Genes: ACOT2

189. (No3)
   0.00023148 prot_O95573 [extracellular] + pmet_HMR_0249 [cytosol] => ATP [cytosol] + CoA [cytosol] + stearate [cytosol]
   Genes: ACSL3

190. (No4)
   0.00023148 prot_O14975 [extracellular] + pmet_HMR_0249 [cytosol] => ATP [cytosol] + CoA [cytosol] + stearate [cytosol]
   Genes: SLC27A2

191. (No5)
   0.00023148 prot_P33121 [extracellular] + pmet_HMR_0249 [cytosol] => ATP [cytosol] + CoA [cytosol] + stearate [cytosol]
   Genes: ACSL1

192. (No6)
   0.00023148 prot_Q9ULC5 [extracellular] + pmet_HMR_0249 [cytosol] => ATP [cytosol] + CoA [cytosol] + stearate [cytosol]
   Genes: ACSL5

193. (arm)
   (13Z)-octadecenoic acid + ATP + CoA => pmet_HMR_0255  (cytosol)
   Genes: ACSL4 or ACSL3 or SLC27A2 or ACSL1 or ACSL5

194. (No1)
   0.0095785 prot_O60488 [extracellular] + pmet_HMR_0255 [cytosol] => (13Z)-octadecenoyl-CoA [cytosol] + AMP [cytosol] + PPi [cytosol]
   Genes: ACSL4

195. (arm)
   (13Z)-octadecenoyl-CoA + AMP + PPi => pmet_HMR_0271  (cytosol)
   Genes: ACSL4 or ACSL3 or SLC27A2 or ACSL1 or ACSL5

196. (No1)
   0.00023148 prot_O60488 [extracellular] + pmet_HMR_0271 [cytosol] => (7Z)-octadecenoic acid [cytosol] + ATP [cytosol] + CoA [cytosol]
   Genes: ACSL4

197. (reversible) (arm)
   (7Z)-octadecenoic acid + ATP + CoA => pmet_HMR_0271_REV  (cytosol)
   Genes: ACSL4 or ACSL3 or SLC27A2 or ACSL1 or ACSL5

198. (reversible) (No1)
   0.0095785 prot_O60488 [extracellular] + pmet_HMR_0271_REV [cytosol] => (13Z)-octadecenoyl-CoA [cytosol] + AMP [cytosol] + PPi [cytosol]
   Genes: ACSL4

199. (reversible) (arm)
   (13Z)-octadecenoyl-CoA + AMP + PPi => pmet_HMR_0255_REV  (cytosol)
   Genes: ACSL4 or ACSL3 or SLC27A2 or ACSL1 or ACSL5

200. (reversible) (No1)
   0.00023148 prot_O60488 [extracellular] + pmet_HMR_0255_REV [cytosol] => (13Z)-octadecenoic acid [cytosol] + ATP [cytosol] + CoA [cytosol]
   Genes: ACSL4

201. (reversible) (No2)
   0.00023148 prot_O95573 [extracellular] + pmet_HMR_0255_REV [cytosol] => (13Z)-octadecenoic acid [cytosol] + ATP [cytosol] + CoA [cytosol]
   Genes: ACSL3

202. (reversible) (No3)
   0.00023148 prot_O14975 [extracellular] + pmet_HMR_0255_REV [cytosol] => (13Z)-octadecenoic acid [cytosol] + ATP [cytosol] + CoA [cytosol]
   Genes: SLC27A2

203. (reversible) (No4)
   0.00023148 prot_P33121 [extracellular] + pmet_HMR_0255_REV [cytosol] => (13Z)-octadecenoic acid [cytosol] + ATP [cytosol] + CoA [cytosol]
   Genes: ACSL1

204. (reversible) (No5)
   0.00023148 prot_Q9ULC5 [extracellular] + pmet_HMR_0255_REV [cytosol] => (13Z)-octadecenoic acid [cytosol] + ATP [cytosol] + CoA [cytosol]
   Genes: ACSL5

205. (reversible) (No2)
   0.0095785 prot_O95573 [extracellular] + pmet_HMR_0271_REV [cytosol] => (13Z)-octadecenoyl-CoA [cytosol] + AMP [cytosol] + PPi [cytosol]
   Genes: ACSL3

206. (reversible) (No3)
   0.0095785 prot_O14975 [extracellular] + pmet_HMR_0271_REV [cytosol] => (13Z)-octadecenoyl-CoA [cytosol] + AMP [cytosol] + PPi [cytosol]
   Genes: SLC27A2

207. (reversible) (No4)
   0.0095785 prot_P33121 [extracellular] + pmet_HMR_0271_REV [cytosol] => (13Z)-octadecenoyl-CoA [cytosol] + AMP [cytosol] + PPi [cytosol]
   Genes: ACSL1

208. (reversible) (No5)
   0.0095785 prot_Q9ULC5 [extracellular] + pmet_HMR_0271_REV [cytosol] => (13Z)-octadecenoyl-CoA [cytosol] + AMP [cytosol] + PPi [cytosol]
   Genes: ACSL5

209. (No2)
   0.00023148 prot_O95573 [extracellular] + pmet_HMR_0271 [cytosol] => (7Z)-octadecenoic acid [cytosol] + ATP [cytosol] + CoA [cytosol]
   Genes: ACSL3

210. (No3)
   0.00023148 prot_O14975 [extracellular] + pmet_HMR_0271 [cytosol] => (7Z)-octadecenoic acid [cytosol] + ATP [cytosol] + CoA [cytosol]
   Genes: SLC27A2

211. (No4)
   0.00023148 prot_P33121 [extracellular] + pmet_HMR_0271 [cytosol] => (7Z)-octadecenoic acid [cytosol] + ATP [cytosol] + CoA [cytosol]
   Genes: ACSL1

212. (No5)
   0.00023148 prot_Q9ULC5 [extracellular] + pmet_HMR_0271 [cytosol] => (7Z)-octadecenoic acid [cytosol] + ATP [cytosol] + CoA [cytosol]
   Genes: ACSL5

213. (No2)
   0.0095785 prot_O95573 [extracellular] + pmet_HMR_0255 [cytosol] => (13Z)-octadecenoyl-CoA [cytosol] + AMP [cytosol] + PPi [cytosol]
   Genes: ACSL3

214. (No3)
   0.0095785 prot_O14975 [extracellular] + pmet_HMR_0255 [cytosol] => (13Z)-octadecenoyl-CoA [cytosol] + AMP [cytosol] + PPi [cytosol]
   Genes: SLC27A2

215. (No4)
   0.0095785 prot_P33121 [extracellular] + pmet_HMR_0255 [cytosol] => (13Z)-octadecenoyl-CoA [cytosol] + AMP [cytosol] + PPi [cytosol]
   Genes: ACSL1

216. (No5)
   0.0095785 prot_Q9ULC5 [extracellular] + pmet_HMR_0255 [cytosol] => (13Z)-octadecenoyl-CoA [cytosol] + AMP [cytosol] + PPi [cytosol]
   Genes: ACSL5

217. (arm)
   AMP + cis-vaccenoyl-CoA + PPi => pmet_HMR_0259  (cytosol)
   Genes: ACSL4 or ACSL3 or SLC27A2 or ACSL1 or ACSL5

218. (No1)
   0.00023148 prot_O60488 [extracellular] + pmet_HMR_0259 [cytosol] => ATP [cytosol] + cis-vaccenic acid [cytosol] + CoA [cytosol]
   Genes: ACSL4

219. (reversible) (arm)
   ATP + cis-vaccenic acid + CoA => pmet_HMR_0259_REV  (cytosol)
   Genes: ACSL4 or ACSL3 or SLC27A2 or ACSL1 or ACSL5

220. (reversible) (No1)
   0.0095785 prot_O60488 [extracellular] + pmet_HMR_0259_REV [cytosol] => AMP [cytosol] + cis-vaccenoyl-CoA [cytosol] + PPi [cytosol]
   Genes: ACSL4

221. (reversible) (No2)
   0.0095785 prot_O95573 [extracellular] + pmet_HMR_0259_REV [cytosol] => AMP [cytosol] + cis-vaccenoyl-CoA [cytosol] + PPi [cytosol]
   Genes: ACSL3

222. (reversible) (No3)
   0.0095785 prot_O14975 [extracellular] + pmet_HMR_0259_REV [cytosol] => AMP [cytosol] + cis-vaccenoyl-CoA [cytosol] + PPi [cytosol]
   Genes: SLC27A2

223. (reversible) (No4)
   0.0095785 prot_P33121 [extracellular] + pmet_HMR_0259_REV [cytosol] => AMP [cytosol] + cis-vaccenoyl-CoA [cytosol] + PPi [cytosol]
   Genes: ACSL1

224. (reversible) (No5)
   0.0095785 prot_Q9ULC5 [extracellular] + pmet_HMR_0259_REV [cytosol] => AMP [cytosol] + cis-vaccenoyl-CoA [cytosol] + PPi [cytosol]
   Genes: ACSL5

225. (No2)
   0.00023148 prot_O95573 [extracellular] + pmet_HMR_0259 [cytosol] => ATP [cytosol] + cis-vaccenic acid [cytosol] + CoA [cytosol]
   Genes: ACSL3

226. (No3)
   0.00023148 prot_O14975 [extracellular] + pmet_HMR_0259 [cytosol] => ATP [cytosol] + cis-vaccenic acid [cytosol] + CoA [cytosol]
   Genes: SLC27A2

227. (No4)
   0.00023148 prot_P33121 [extracellular] + pmet_HMR_0259 [cytosol] => ATP [cytosol] + cis-vaccenic acid [cytosol] + CoA [cytosol]
   Genes: ACSL1

228. (No5)
   0.00023148 prot_Q9ULC5 [extracellular] + pmet_HMR_0259 [cytosol] => ATP [cytosol] + cis-vaccenic acid [cytosol] + CoA [cytosol]
   Genes: ACSL5

229. (arm)
   (9E)-octadecenoyl-CoA + AMP + PPi => pmet_HMR_0267  (cytosol)
   Genes: ACSL4 or ACSL3 or SLC27A2 or ACSL1 or ACSL5

230. (No1)
   0.00023148 prot_O60488 [extracellular] + pmet_HMR_0267 [cytosol] => ATP [cytosol] + CoA [cytosol] + elaidate [cytosol]
   Genes: ACSL4

231. (reversible) (arm)
   ATP + CoA + elaidate => pmet_HMR_0267_REV  (cytosol)
   Genes: ACSL4 or ACSL3 or SLC27A2 or ACSL1 or ACSL5

232. (reversible) (No1)
   0.0095785 prot_O60488 [extracellular] + pmet_HMR_0267_REV [cytosol] => (9E)-octadecenoyl-CoA [cytosol] + AMP [cytosol] + PPi [cytosol]
   Genes: ACSL4

233. (reversible) (No2)
   0.0095785 prot_O95573 [extracellular] + pmet_HMR_0267_REV [cytosol] => (9E)-octadecenoyl-CoA [cytosol] + AMP [cytosol] + PPi [cytosol]
   Genes: ACSL3

234. (reversible) (No3)
   0.0095785 prot_O14975 [extracellular] + pmet_HMR_0267_REV [cytosol] => (9E)-octadecenoyl-CoA [cytosol] + AMP [cytosol] + PPi [cytosol]
   Genes: SLC27A2

235. (reversible) (No4)
   0.0095785 prot_P33121 [extracellular] + pmet_HMR_0267_REV [cytosol] => (9E)-octadecenoyl-CoA [cytosol] + AMP [cytosol] + PPi [cytosol]
   Genes: ACSL1

236. (reversible) (No5)
   0.0095785 prot_Q9ULC5 [extracellular] + pmet_HMR_0267_REV [cytosol] => (9E)-octadecenoyl-CoA [cytosol] + AMP [cytosol] + PPi [cytosol]
   Genes: ACSL5

237. (No2)
   0.00023148 prot_O95573 [extracellular] + pmet_HMR_0267 [cytosol] => ATP [cytosol] + CoA [cytosol] + elaidate [cytosol]
   Genes: ACSL3

238. (No3)
   0.00023148 prot_O14975 [extracellular] + pmet_HMR_0267 [cytosol] => ATP [cytosol] + CoA [cytosol] + elaidate [cytosol]
   Genes: SLC27A2

239. (No4)
   0.00023148 prot_P33121 [extracellular] + pmet_HMR_0267 [cytosol] => ATP [cytosol] + CoA [cytosol] + elaidate [cytosol]
   Genes: ACSL1

240. (No5)
   0.00023148 prot_Q9ULC5 [extracellular] + pmet_HMR_0267 [cytosol] => ATP [cytosol] + CoA [cytosol] + elaidate [cytosol]
   Genes: ACSL5

241. (arm)
   (6Z,9Z)-octadecadienoic acid + ATP + CoA => pmet_HMR_0275  (cytosol)
   Genes: ACSL4 or ACSL3 or SLC27A2 or ACSL1 or ACSL5

242. (No1)
   0.0095785 prot_O60488 [extracellular] + pmet_HMR_0275 [cytosol] => (6Z,9Z)-octadecadienoyl-CoA [cytosol] + AMP [cytosol] + PPi [cytosol]
   Genes: ACSL4

243. (reversible) (arm)
   (6Z,9Z)-octadecadienoyl-CoA + AMP + PPi => pmet_HMR_0275_REV  (cytosol)
   Genes: ACSL4 or ACSL3 or SLC27A2 or ACSL1 or ACSL5

244. (reversible) (No1)
   0.00023148 prot_O60488 [extracellular] + pmet_HMR_0275_REV [cytosol] => (6Z,9Z)-octadecadienoic acid [cytosol] + ATP [cytosol] + CoA [cytosol]
   Genes: ACSL4

245. (reversible) (No2)
   0.00023148 prot_O95573 [extracellular] + pmet_HMR_0275_REV [cytosol] => (6Z,9Z)-octadecadienoic acid [cytosol] + ATP [cytosol] + CoA [cytosol]
   Genes: ACSL3

246. (reversible) (No3)
   0.00023148 prot_O14975 [extracellular] + pmet_HMR_0275_REV [cytosol] => (6Z,9Z)-octadecadienoic acid [cytosol] + ATP [cytosol] + CoA [cytosol]
   Genes: SLC27A2

247. (reversible) (No4)
   0.00023148 prot_P33121 [extracellular] + pmet_HMR_0275_REV [cytosol] => (6Z,9Z)-octadecadienoic acid [cytosol] + ATP [cytosol] + CoA [cytosol]
   Genes: ACSL1

248. (reversible) (No5)
   0.00023148 prot_Q9ULC5 [extracellular] + pmet_HMR_0275_REV [cytosol] => (6Z,9Z)-octadecadienoic acid [cytosol] + ATP [cytosol] + CoA [cytosol]
   Genes: ACSL5

249. (No2)
   0.0095785 prot_O95573 [extracellular] + pmet_HMR_0275 [cytosol] => (6Z,9Z)-octadecadienoyl-CoA [cytosol] + AMP [cytosol] + PPi [cytosol]
   Genes: ACSL3

250. (No3)
   0.0095785 prot_O14975 [extracellular] + pmet_HMR_0275 [cytosol] => (6Z,9Z)-octadecadienoyl-CoA [cytosol] + AMP [cytosol] + PPi [cytosol]
   Genes: SLC27A2

251. (No4)
   0.0095785 prot_P33121 [extracellular] + pmet_HMR_0275 [cytosol] => (6Z,9Z)-octadecadienoyl-CoA [cytosol] + AMP [cytosol] + PPi [cytosol]
   Genes: ACSL1

252. (No5)
   0.0095785 prot_Q9ULC5 [extracellular] + pmet_HMR_0275 [cytosol] => (6Z,9Z)-octadecadienoyl-CoA [cytosol] + AMP [cytosol] + PPi [cytosol]
   Genes: ACSL5

253. (arm)
   AMP + nonadecanoyl-CoA + PPi => pmet_HMR_0279  (cytosol)
   Genes: ACSL4 or ACSL3 or SLC27A2 or ACSL1 or ACSL5

254. (No1)
   0.00023148 prot_O60488 [extracellular] + pmet_HMR_0279 [cytosol] => ATP [cytosol] + CoA [cytosol] + nonadecylic acid [cytosol]
   Genes: ACSL4

255. (reversible) (arm)
   ATP + CoA + nonadecylic acid => pmet_HMR_0279_REV  (cytosol)
   Genes: ACSL4 or ACSL3 or SLC27A2 or ACSL1 or ACSL5

256. (reversible) (No1)
   0.0095785 prot_O60488 [extracellular] + pmet_HMR_0279_REV [cytosol] => AMP [cytosol] + nonadecanoyl-CoA [cytosol] + PPi [cytosol]
   Genes: ACSL4

257. (reversible) (No2)
   0.0095785 prot_O95573 [extracellular] + pmet_HMR_0279_REV [cytosol] => AMP [cytosol] + nonadecanoyl-CoA [cytosol] + PPi [cytosol]
   Genes: ACSL3

258. (reversible) (No3)
   0.0095785 prot_O14975 [extracellular] + pmet_HMR_0279_REV [cytosol] => AMP [cytosol] + nonadecanoyl-CoA [cytosol] + PPi [cytosol]
   Genes: SLC27A2

259. (reversible) (No4)
   0.0095785 prot_P33121 [extracellular] + pmet_HMR_0279_REV [cytosol] => AMP [cytosol] + nonadecanoyl-CoA [cytosol] + PPi [cytosol]
   Genes: ACSL1

260. (reversible) (No5)
   0.0095785 prot_Q9ULC5 [extracellular] + pmet_HMR_0279_REV [cytosol] => AMP [cytosol] + nonadecanoyl-CoA [cytosol] + PPi [cytosol]
   Genes: ACSL5

261. (No2)
   0.00023148 prot_O95573 [extracellular] + pmet_HMR_0279 [cytosol] => ATP [cytosol] + CoA [cytosol] + nonadecylic acid [cytosol]
   Genes: ACSL3

262. (No3)
   0.00023148 prot_O14975 [extracellular] + pmet_HMR_0279 [cytosol] => ATP [cytosol] + CoA [cytosol] + nonadecylic acid [cytosol]
   Genes: SLC27A2

263. (No4)
   0.00023148 prot_P33121 [extracellular] + pmet_HMR_0279 [cytosol] => ATP [cytosol] + CoA [cytosol] + nonadecylic acid [cytosol]
   Genes: ACSL1

264. (No5)
   0.00023148 prot_Q9ULC5 [extracellular] + pmet_HMR_0279 [cytosol] => ATP [cytosol] + CoA [cytosol] + nonadecylic acid [cytosol]
   Genes: ACSL5

265. (arm)
   AMP + eicosanoyl-CoA + PPi => pmet_HMR_0283  (cytosol)
   Genes: ACSL4 or ACSL3 or SLC27A2 or ACSL1 or ACSL5

266. (No1)
   0.00023148 prot_O60488 [extracellular] + pmet_HMR_0283 [cytosol] => ATP [cytosol] + CoA [cytosol] + eicosanoate [cytosol]
   Genes: ACSL4

267. (reversible) (arm)
   ATP + CoA + eicosanoate => pmet_HMR_0283_REV  (cytosol)
   Genes: ACSL4 or ACSL3 or SLC27A2 or ACSL1 or ACSL5

268. (reversible) (No1)
   0.0095785 prot_O60488 [extracellular] + pmet_HMR_0283_REV [cytosol] => AMP [cytosol] + eicosanoyl-CoA [cytosol] + PPi [cytosol]
   Genes: ACSL4

269. (reversible) (No2)
   0.0095785 prot_O95573 [extracellular] + pmet_HMR_0283_REV [cytosol] => AMP [cytosol] + eicosanoyl-CoA [cytosol] + PPi [cytosol]
   Genes: ACSL3

270. (reversible) (No3)
   0.0095785 prot_O14975 [extracellular] + pmet_HMR_0283_REV [cytosol] => AMP [cytosol] + eicosanoyl-CoA [cytosol] + PPi [cytosol]
   Genes: SLC27A2

271. (reversible) (No4)
   0.0095785 prot_P33121 [extracellular] + pmet_HMR_0283_REV [cytosol] => AMP [cytosol] + eicosanoyl-CoA [cytosol] + PPi [cytosol]
   Genes: ACSL1

272. (reversible) (No5)
   0.0095785 prot_Q9ULC5 [extracellular] + pmet_HMR_0283_REV [cytosol] => AMP [cytosol] + eicosanoyl-CoA [cytosol] + PPi [cytosol]
   Genes: ACSL5

273. (No2)
   0.00023148 prot_O95573 [extracellular] + pmet_HMR_0283 [cytosol] => ATP [cytosol] + CoA [cytosol] + eicosanoate [cytosol]
   Genes: ACSL3

274. (No3)
   0.00023148 prot_O14975 [extracellular] + pmet_HMR_0283 [cytosol] => ATP [cytosol] + CoA [cytosol] + eicosanoate [cytosol]
   Genes: SLC27A2

275. (No4)
   0.00023148 prot_P33121 [extracellular] + pmet_HMR_0283 [cytosol] => ATP [cytosol] + CoA [cytosol] + eicosanoate [cytosol]
   Genes: ACSL1

276. (No5)
   0.00023148 prot_Q9ULC5 [extracellular] + pmet_HMR_0283 [cytosol] => ATP [cytosol] + CoA [cytosol] + eicosanoate [cytosol]
   Genes: ACSL5

277. (arm)
   (13Z)-eicosenoic acid + ATP + CoA => pmet_HMR_0289  (cytosol)
   Genes: ACSL4 or ACSL3 or SLC27A2 or ACSL1 or ACSL5

278. (No1)
   0.0095785 prot_O60488 [extracellular] + pmet_HMR_0289 [cytosol] => (13Z)-eicosenoyl-CoA [cytosol] + AMP [cytosol] + PPi [cytosol]
   Genes: ACSL4

279. (reversible) (arm)
   (13Z)-eicosenoyl-CoA + AMP + PPi => pmet_HMR_0289_REV  (cytosol)
   Genes: ACSL4 or ACSL3 or SLC27A2 or ACSL1 or ACSL5

280. (reversible) (No1)
   0.00023148 prot_O60488 [extracellular] + pmet_HMR_0289_REV [cytosol] => (13Z)-eicosenoic acid [cytosol] + ATP [cytosol] + CoA [cytosol]
   Genes: ACSL4

281. (reversible) (No2)
   0.00023148 prot_O95573 [extracellular] + pmet_HMR_0289_REV [cytosol] => (13Z)-eicosenoic acid [cytosol] + ATP [cytosol] + CoA [cytosol]
   Genes: ACSL3

282. (reversible) (No3)
   0.00023148 prot_O14975 [extracellular] + pmet_HMR_0289_REV [cytosol] => (13Z)-eicosenoic acid [cytosol] + ATP [cytosol] + CoA [cytosol]
   Genes: SLC27A2

283. (reversible) (No4)
   0.00023148 prot_P33121 [extracellular] + pmet_HMR_0289_REV [cytosol] => (13Z)-eicosenoic acid [cytosol] + ATP [cytosol] + CoA [cytosol]
   Genes: ACSL1

284. (reversible) (No5)
   0.00023148 prot_Q9ULC5 [extracellular] + pmet_HMR_0289_REV [cytosol] => (13Z)-eicosenoic acid [cytosol] + ATP [cytosol] + CoA [cytosol]
   Genes: ACSL5

285. (No2)
   0.0095785 prot_O95573 [extracellular] + pmet_HMR_0289 [cytosol] => (13Z)-eicosenoyl-CoA [cytosol] + AMP [cytosol] + PPi [cytosol]
   Genes: ACSL3

286. (No3)
   0.0095785 prot_O14975 [extracellular] + pmet_HMR_0289 [cytosol] => (13Z)-eicosenoyl-CoA [cytosol] + AMP [cytosol] + PPi [cytosol]
   Genes: SLC27A2

287. (No4)
   0.0095785 prot_P33121 [extracellular] + pmet_HMR_0289 [cytosol] => (13Z)-eicosenoyl-CoA [cytosol] + AMP [cytosol] + PPi [cytosol]
   Genes: ACSL1

288. (No5)
   0.0095785 prot_Q9ULC5 [extracellular] + pmet_HMR_0289 [cytosol] => (13Z)-eicosenoyl-CoA [cytosol] + AMP [cytosol] + PPi [cytosol]
   Genes: ACSL5

289. (arm)
   (11Z)-eicosenoyl-CoA + AMP + PPi => pmet_HMR_0293  (cytosol)
   Genes: ACSL4 or ACSL3 or SLC27A2 or ACSL1 or ACSL5

290. (No1)
   0.00023148 prot_O60488 [extracellular] + pmet_HMR_0293 [cytosol] => ATP [cytosol] + cis-gondoic acid [cytosol] + CoA [cytosol]
   Genes: ACSL4

291. (reversible) (arm)
   ATP + cis-gondoic acid + CoA => pmet_HMR_0293_REV  (cytosol)
   Genes: ACSL4 or ACSL3 or SLC27A2 or ACSL1 or ACSL5

292. (reversible) (No1)
   0.0095785 prot_O60488 [extracellular] + pmet_HMR_0293_REV [cytosol] => (11Z)-eicosenoyl-CoA [cytosol] + AMP [cytosol] + PPi [cytosol]
   Genes: ACSL4

293. (reversible) (No2)
   0.0095785 prot_O95573 [extracellular] + pmet_HMR_0293_REV [cytosol] => (11Z)-eicosenoyl-CoA [cytosol] + AMP [cytosol] + PPi [cytosol]
   Genes: ACSL3

294. (reversible) (No3)
   0.0095785 prot_O14975 [extracellular] + pmet_HMR_0293_REV [cytosol] => (11Z)-eicosenoyl-CoA [cytosol] + AMP [cytosol] + PPi [cytosol]
   Genes: SLC27A2

295. (reversible) (No4)
   0.0095785 prot_P33121 [extracellular] + pmet_HMR_0293_REV [cytosol] => (11Z)-eicosenoyl-CoA [cytosol] + AMP [cytosol] + PPi [cytosol]
   Genes: ACSL1

296. (reversible) (No5)
   0.0095785 prot_Q9ULC5 [extracellular] + pmet_HMR_0293_REV [cytosol] => (11Z)-eicosenoyl-CoA [cytosol] + AMP [cytosol] + PPi [cytosol]
   Genes: ACSL5

297. (No2)
   0.00023148 prot_O95573 [extracellular] + pmet_HMR_0293 [cytosol] => ATP [cytosol] + cis-gondoic acid [cytosol] + CoA [cytosol]
   Genes: ACSL3

298. (No3)
   0.00023148 prot_O14975 [extracellular] + pmet_HMR_0293 [cytosol] => ATP [cytosol] + cis-gondoic acid [cytosol] + CoA [cytosol]
   Genes: SLC27A2

299. (No4)
   0.00023148 prot_P33121 [extracellular] + pmet_HMR_0293 [cytosol] => ATP [cytosol] + cis-gondoic acid [cytosol] + CoA [cytosol]
   Genes: ACSL1

300. (No5)
   0.00023148 prot_Q9ULC5 [extracellular] + pmet_HMR_0293 [cytosol] => ATP [cytosol] + cis-gondoic acid [cytosol] + CoA [cytosol]
   Genes: ACSL5

301. (arm)
   9-eicosenoic acid + ATP + CoA => pmet_HMR_0297  (cytosol)
   Genes: ACSL4 or ACSL3 or SLC27A2 or ACSL1 or ACSL5

302. (No1)
   0.0095785 prot_O60488 [extracellular] + pmet_HMR_0297 [cytosol] => 9-eicosenoyl-CoA [cytosol] + AMP [cytosol] + PPi [cytosol]
   Genes: ACSL4

303. (reversible) (arm)
   9-eicosenoyl-CoA + AMP + PPi => pmet_HMR_0297_REV  (cytosol)
   Genes: ACSL4 or ACSL3 or SLC27A2 or ACSL1 or ACSL5

304. (reversible) (No1)
   0.00023148 prot_O60488 [extracellular] + pmet_HMR_0297_REV [cytosol] => 9-eicosenoic acid [cytosol] + ATP [cytosol] + CoA [cytosol]
   Genes: ACSL4

305. (reversible) (No2)
   0.00023148 prot_O95573 [extracellular] + pmet_HMR_0297_REV [cytosol] => 9-eicosenoic acid [cytosol] + ATP [cytosol] + CoA [cytosol]
   Genes: ACSL3

306. (reversible) (No3)
   0.00023148 prot_O14975 [extracellular] + pmet_HMR_0297_REV [cytosol] => 9-eicosenoic acid [cytosol] + ATP [cytosol] + CoA [cytosol]
   Genes: SLC27A2

307. (reversible) (No4)
   0.00023148 prot_P33121 [extracellular] + pmet_HMR_0297_REV [cytosol] => 9-eicosenoic acid [cytosol] + ATP [cytosol] + CoA [cytosol]
   Genes: ACSL1

308. (reversible) (No5)
   0.00023148 prot_Q9ULC5 [extracellular] + pmet_HMR_0297_REV [cytosol] => 9-eicosenoic acid [cytosol] + ATP [cytosol] + CoA [cytosol]
   Genes: ACSL5

309. (No2)
   0.0095785 prot_O95573 [extracellular] + pmet_HMR_0297 [cytosol] => 9-eicosenoyl-CoA [cytosol] + AMP [cytosol] + PPi [cytosol]
   Genes: ACSL3

310. (No3)
   0.0095785 prot_O14975 [extracellular] + pmet_HMR_0297 [cytosol] => 9-eicosenoyl-CoA [cytosol] + AMP [cytosol] + PPi [cytosol]
   Genes: SLC27A2

311. (No4)
   0.0095785 prot_P33121 [extracellular] + pmet_HMR_0297 [cytosol] => 9-eicosenoyl-CoA [cytosol] + AMP [cytosol] + PPi [cytosol]
   Genes: ACSL1

312. (No5)
   0.0095785 prot_Q9ULC5 [extracellular] + pmet_HMR_0297 [cytosol] => 9-eicosenoyl-CoA [cytosol] + AMP [cytosol] + PPi [cytosol]
   Genes: ACSL5

313. (arm)
   (8Z,11Z)-eicosadienoyl-CoA + AMP + PPi => pmet_HMR_0301  (cytosol)
   Genes: ACSL4 or ACSL3 or SLC27A2 or ACSL1 or ACSL5

314. (No1)
   0.00023148 prot_O60488 [extracellular] + pmet_HMR_0301 [cytosol] => 8,11-eicosadienoic acid [cytosol] + ATP [cytosol] + CoA [cytosol]
   Genes: ACSL4

315. (reversible) (arm)
   8,11-eicosadienoic acid + ATP + CoA => pmet_HMR_0301_REV  (cytosol)
   Genes: ACSL4 or ACSL3 or SLC27A2 or ACSL1 or ACSL5

316. (reversible) (No1)
   0.0095785 prot_O60488 [extracellular] + pmet_HMR_0301_REV [cytosol] => (8Z,11Z)-eicosadienoyl-CoA [cytosol] + AMP [cytosol] + PPi [cytosol]
   Genes: ACSL4

317. (reversible) (No2)
   0.0095785 prot_O95573 [extracellular] + pmet_HMR_0301_REV [cytosol] => (8Z,11Z)-eicosadienoyl-CoA [cytosol] + AMP [cytosol] + PPi [cytosol]
   Genes: ACSL3

318. (reversible) (No3)
   0.0095785 prot_O14975 [extracellular] + pmet_HMR_0301_REV [cytosol] => (8Z,11Z)-eicosadienoyl-CoA [cytosol] + AMP [cytosol] + PPi [cytosol]
   Genes: SLC27A2

319. (reversible) (No4)
   0.0095785 prot_P33121 [extracellular] + pmet_HMR_0301_REV [cytosol] => (8Z,11Z)-eicosadienoyl-CoA [cytosol] + AMP [cytosol] + PPi [cytosol]
   Genes: ACSL1

320. (reversible) (No5)
   0.0095785 prot_Q9ULC5 [extracellular] + pmet_HMR_0301_REV [cytosol] => (8Z,11Z)-eicosadienoyl-CoA [cytosol] + AMP [cytosol] + PPi [cytosol]
   Genes: ACSL5

321. (No2)
   0.00023148 prot_O95573 [extracellular] + pmet_HMR_0301 [cytosol] => 8,11-eicosadienoic acid [cytosol] + ATP [cytosol] + CoA [cytosol]
   Genes: ACSL3

322. (No3)
   0.00023148 prot_O14975 [extracellular] + pmet_HMR_0301 [cytosol] => 8,11-eicosadienoic acid [cytosol] + ATP [cytosol] + CoA [cytosol]
   Genes: SLC27A2

323. (No4)
   0.00023148 prot_P33121 [extracellular] + pmet_HMR_0301 [cytosol] => 8,11-eicosadienoic acid [cytosol] + ATP [cytosol] + CoA [cytosol]
   Genes: ACSL1

324. (No5)
   0.00023148 prot_Q9ULC5 [extracellular] + pmet_HMR_0301 [cytosol] => 8,11-eicosadienoic acid [cytosol] + ATP [cytosol] + CoA [cytosol]
   Genes: ACSL5

325. (arm)
   (5Z,8Z,11Z)-eicosatrienoyl-CoA + AMP + H+ + PPi => pmet_HMR_0305  (cytosol)
   Genes: ACSL4 or ACSL3 or SLC27A2 or ACSL1 or ACSL5

326. (No1)
   0.00023148 prot_O60488 [extracellular] + pmet_HMR_0305 [cytosol] => ATP [cytosol] + CoA [cytosol] + mead acid [cytosol]
   Genes: ACSL4

327. (reversible) (arm)
   ATP + CoA + mead acid => pmet_HMR_0305_REV  (cytosol)
   Genes: ACSL4 or ACSL3 or SLC27A2 or ACSL1 or ACSL5

328. (reversible) (No1)
   0.0095785 prot_O60488 [extracellular] + pmet_HMR_0305_REV [cytosol] => (5Z,8Z,11Z)-eicosatrienoyl-CoA [cytosol] + AMP [cytosol] + H+ [cytosol] + PPi [cytosol]
   Genes: ACSL4

329. (reversible) (No2)
   0.0095785 prot_O95573 [extracellular] + pmet_HMR_0305_REV [cytosol] => (5Z,8Z,11Z)-eicosatrienoyl-CoA [cytosol] + AMP [cytosol] + H+ [cytosol] + PPi [cytosol]
   Genes: ACSL3

330. (reversible) (No3)
   0.0095785 prot_O14975 [extracellular] + pmet_HMR_0305_REV [cytosol] => (5Z,8Z,11Z)-eicosatrienoyl-CoA [cytosol] + AMP [cytosol] + H+ [cytosol] + PPi [cytosol]
   Genes: SLC27A2

331. (reversible) (No4)
   0.0095785 prot_P33121 [extracellular] + pmet_HMR_0305_REV [cytosol] => (5Z,8Z,11Z)-eicosatrienoyl-CoA [cytosol] + AMP [cytosol] + H+ [cytosol] + PPi [cytosol]
   Genes: ACSL1

332. (reversible) (No5)
   0.0095785 prot_Q9ULC5 [extracellular] + pmet_HMR_0305_REV [cytosol] => (5Z,8Z,11Z)-eicosatrienoyl-CoA [cytosol] + AMP [cytosol] + H+ [cytosol] + PPi [cytosol]
   Genes: ACSL5

333. (No2)
   0.00023148 prot_O95573 [extracellular] + pmet_HMR_0305 [cytosol] => ATP [cytosol] + CoA [cytosol] + mead acid [cytosol]
   Genes: ACSL3

334. (No3)
   0.00023148 prot_O14975 [extracellular] + pmet_HMR_0305 [cytosol] => ATP [cytosol] + CoA [cytosol] + mead acid [cytosol]
   Genes: SLC27A2

335. (No4)
   0.00023148 prot_P33121 [extracellular] + pmet_HMR_0305 [cytosol] => ATP [cytosol] + CoA [cytosol] + mead acid [cytosol]
   Genes: ACSL1

336. (No5)
   0.00023148 prot_Q9ULC5 [extracellular] + pmet_HMR_0305 [cytosol] => ATP [cytosol] + CoA [cytosol] + mead acid [cytosol]
   Genes: ACSL5

337. (arm)
   AMP + heneicosanoyl-CoA + PPi => pmet_HMR_0309  (cytosol)
   Genes: ACSL4 or ACSL3 or SLC27A2 or ACSL1 or ACSL5

338. (No1)
   0.00023148 prot_O60488 [extracellular] + pmet_HMR_0309 [cytosol] => ATP [cytosol] + CoA [cytosol] + henicosanoic acid [cytosol]
   Genes: ACSL4

339. (reversible) (arm)
   ATP + CoA + henicosanoic acid => pmet_HMR_0309_REV  (cytosol)
   Genes: ACSL4 or ACSL3 or SLC27A2 or ACSL1 or ACSL5

340. (reversible) (No1)
   0.0095785 prot_O60488 [extracellular] + pmet_HMR_0309_REV [cytosol] => AMP [cytosol] + heneicosanoyl-CoA [cytosol] + PPi [cytosol]
   Genes: ACSL4

341. (reversible) (No2)
   0.0095785 prot_O95573 [extracellular] + pmet_HMR_0309_REV [cytosol] => AMP [cytosol] + heneicosanoyl-CoA [cytosol] + PPi [cytosol]
   Genes: ACSL3

342. (reversible) (No3)
   0.0095785 prot_O14975 [extracellular] + pmet_HMR_0309_REV [cytosol] => AMP [cytosol] + heneicosanoyl-CoA [cytosol] + PPi [cytosol]
   Genes: SLC27A2

343. (reversible) (No4)
   0.0095785 prot_P33121 [extracellular] + pmet_HMR_0309_REV [cytosol] => AMP [cytosol] + heneicosanoyl-CoA [cytosol] + PPi [cytosol]
   Genes: ACSL1

344. (reversible) (No5)
   0.0095785 prot_Q9ULC5 [extracellular] + pmet_HMR_0309_REV [cytosol] => AMP [cytosol] + heneicosanoyl-CoA [cytosol] + PPi [cytosol]
   Genes: ACSL5

345. (No2)
   0.00023148 prot_O95573 [extracellular] + pmet_HMR_0309 [cytosol] => ATP [cytosol] + CoA [cytosol] + henicosanoic acid [cytosol]
   Genes: ACSL3

346. (No3)
   0.00023148 prot_O14975 [extracellular] + pmet_HMR_0309 [cytosol] => ATP [cytosol] + CoA [cytosol] + henicosanoic acid [cytosol]
   Genes: SLC27A2

347. (No4)
   0.00023148 prot_P33121 [extracellular] + pmet_HMR_0309 [cytosol] => ATP [cytosol] + CoA [cytosol] + henicosanoic acid [cytosol]
   Genes: ACSL1

348. (No5)
   0.00023148 prot_Q9ULC5 [extracellular] + pmet_HMR_0309 [cytosol] => ATP [cytosol] + CoA [cytosol] + henicosanoic acid [cytosol]
   Genes: ACSL5

349. (arm)
   AMP + docosanoyl-CoA + PPi => pmet_HMR_0313  (cytosol)
   Genes: ACSL4 or ACSL3 or SLC27A2 or ACSL1 or ACSL5

350. (No1)
   0.00023148 prot_O60488 [extracellular] + pmet_HMR_0313 [cytosol] => ATP [cytosol] + behenic acid [cytosol] + CoA [cytosol]
   Genes: ACSL4

351. (reversible) (arm)
   ATP + behenic acid + CoA => pmet_HMR_0313_REV  (cytosol)
   Genes: ACSL4 or ACSL3 or SLC27A2 or ACSL1 or ACSL5

352. (reversible) (No1)
   0.0095785 prot_O60488 [extracellular] + pmet_HMR_0313_REV [cytosol] => AMP [cytosol] + docosanoyl-CoA [cytosol] + PPi [cytosol]
   Genes: ACSL4

353. (reversible) (No2)
   0.0095785 prot_O95573 [extracellular] + pmet_HMR_0313_REV [cytosol] => AMP [cytosol] + docosanoyl-CoA [cytosol] + PPi [cytosol]
   Genes: ACSL3

354. (reversible) (No3)
   0.0095785 prot_O14975 [extracellular] + pmet_HMR_0313_REV [cytosol] => AMP [cytosol] + docosanoyl-CoA [cytosol] + PPi [cytosol]
   Genes: SLC27A2

355. (reversible) (No4)
   0.0095785 prot_P33121 [extracellular] + pmet_HMR_0313_REV [cytosol] => AMP [cytosol] + docosanoyl-CoA [cytosol] + PPi [cytosol]
   Genes: ACSL1

356. (reversible) (No5)
   0.0095785 prot_Q9ULC5 [extracellular] + pmet_HMR_0313_REV [cytosol] => AMP [cytosol] + docosanoyl-CoA [cytosol] + PPi [cytosol]
   Genes: ACSL5

357. (No2)
   0.00023148 prot_O95573 [extracellular] + pmet_HMR_0313 [cytosol] => ATP [cytosol] + behenic acid [cytosol] + CoA [cytosol]
   Genes: ACSL3

358. (No3)
   0.00023148 prot_O14975 [extracellular] + pmet_HMR_0313 [cytosol] => ATP [cytosol] + behenic acid [cytosol] + CoA [cytosol]
   Genes: SLC27A2

359. (No4)
   0.00023148 prot_P33121 [extracellular] + pmet_HMR_0313 [cytosol] => ATP [cytosol] + behenic acid [cytosol] + CoA [cytosol]
   Genes: ACSL1

360. (No5)
   0.00023148 prot_Q9ULC5 [extracellular] + pmet_HMR_0313 [cytosol] => ATP [cytosol] + behenic acid [cytosol] + CoA [cytosol]
   Genes: ACSL5

361. (arm)
   (13Z)-docosenoyl-CoA + AMP + PPi => pmet_HMR_0319  (cytosol)
   Genes: ACSL4 or ACSL3 or SLC27A2 or ACSL1 or ACSL5

362. (No1)
   0.00023148 prot_O60488 [extracellular] + pmet_HMR_0319 [cytosol] => ATP [cytosol] + cis-erucic acid [cytosol] + CoA [cytosol]
   Genes: ACSL4

363. (reversible) (arm)
   ATP + cis-erucic acid + CoA => pmet_HMR_0319_REV  (cytosol)
   Genes: ACSL4 or ACSL3 or SLC27A2 or ACSL1 or ACSL5

364. (reversible) (No1)
   0.0095785 prot_O60488 [extracellular] + pmet_HMR_0319_REV [cytosol] => (13Z)-docosenoyl-CoA [cytosol] + AMP [cytosol] + PPi [cytosol]
   Genes: ACSL4

365. (reversible) (No2)
   0.0095785 prot_O95573 [extracellular] + pmet_HMR_0319_REV [cytosol] => (13Z)-docosenoyl-CoA [cytosol] + AMP [cytosol] + PPi [cytosol]
   Genes: ACSL3

366. (reversible) (No3)
   0.0095785 prot_O14975 [extracellular] + pmet_HMR_0319_REV [cytosol] => (13Z)-docosenoyl-CoA [cytosol] + AMP [cytosol] + PPi [cytosol]
   Genes: SLC27A2

367. (reversible) (No4)
   0.0095785 prot_P33121 [extracellular] + pmet_HMR_0319_REV [cytosol] => (13Z)-docosenoyl-CoA [cytosol] + AMP [cytosol] + PPi [cytosol]
   Genes: ACSL1